AGORA2 Lactobacillus delbrueckii subsp bulgaricus ND02: Vitamin A metabolism
Organism: Lactobacillus delbrueckii subsp bulgaricus ND02
4 reactions and 6 genes.
Reactions are grouped by the subsystem they have in other AGORA2 strains.

1. Retinol Dehydrogenase (All-Trans), EC 1.1.1.1, 1.1.1.105
   NAD+ + All-trans-Retinol <-> H+ + NADH + All-trans-Retinal  (cytoplasm)
   Genes: LDBND_RS05485 or LDBND_RS04145 or LDBND_RS04880
   Rhea 21287; KEGG R02124; MetaNetX MNXR103439

2. Retinol Isomerase (11-Cis), EC 5.2.1.7
   All-trans-Retinol <-> 11-cis-retinol  (cytoplasm)
   Genes: WP_002879988.1
   MetaNetX MNXR104002

3. Long-Chain-Alcohol O-Fatty-Acyltransferase, EC 2.3.1.75, 2.3.1.76, 2.3.1.135
   Palmitoyl-CoA (n-C16:0CoA) + 11-cis-retinol <-> 11-Cis-Retinyl-Palmitate + CoA  (cytoplasm)
   Genes: LDBND_RS02865 or WP_013439263.1
   KEGG R08381

4. Acyl-CoA:retinol O-acyltransferase
   Acyl coenzyme A + All-trans-Retinol <-> Retinyl Ester + CoA + H+  (cytoplasm)
   Genes: WP_013439263.1 or LDBND_RS02865

Genes: LDBND_RS02865, WP_013439263.1, LDBND_RS05485, LDBND_RS04145, LDBND_RS04880, WP_002879988.1